One subsystem of blankName (saracardoso/Metabolic_Models), a genome-scale metabolic model of Homo sapiens: 10 reactions and 100 genes.

1. MAR03975, EC 3.6.1.1
   H2O + PPi → H+ + 2 Pi  (endoplasmic reticulum)
   Genes: LHPP or PPA2 or PRUNE1 or PPA1
   Evidence: PMID 10542310, 16300924 Closed in the default model.

2. MAR03977, EC 3.6.1.1
   H2O + PPi → H+ + 2 Pi  (cytosol)
   Genes: LHPP or PPA2 or PRUNE1 or PPA1
   Evidence: PMID 10542310, 16300924 Closed in the default model.

3. MAR03979, EC 3.6.1.1
   H2O + PPi → H+ + 2 Pi  (peroxisome)
   Genes: LHPP or PPA2 or PRUNE1 or PPA1
   Evidence: PMID 10542310, 16300924 Closed in the default model.

4. MAR06911, EC 1.5.5.1
   FADH2 + ubiquinone → FAD + ubiquinol  (mitochondria)
   Genes: ETFB or ETFA or SDHC or ETFDH Closed in the default model.

5. MAR06912, EC 3.6.1.1
   H2O + PPi → H+ + 2 Pi  (mitochondria)
   Genes: LHPP or PPA2 or PRUNE1 or PPA1
   Evidence: PMID 10542310, 16300924

6. MAR06916, EC 3.6.1.3, 3.6.1.5, 3.6.3.1, 3.6.3.10, 3.6.3.14, 3.6.3.8, 3.6.3.9, 3.6.4.3, 3.6.4.4, 3.6.4.6, 3.6.4.12, 3.6.4.13
   ADP [mitochondria] + Pi [mitochondria] + 3 H+ [inner mitochondria] → ATP [mitochondria] + 2 H+ [mitochondria] + H2O [mitochondria]
   Genes: ATP5F1D and ATP5F1B and ATP5PB and ATP5F1E and ATP5MC2 and ATP5F1A and ATP5MC3 and ATP5PF and ATP5MJ and ATP5MC1 and ATP5F1C and ATP5MG and ATP5PD and ATP5ME and ATP5MK and MT-ATP6 and MT-ATP8 and ATP5MF and ATP5PO
   Evidence: PMID 2687158

7. MAR06921, EC 1.6.5.3
   5 H+ [mitochondria] + NADH [mitochondria] + ubiquinone [mitochondria] → NAD+ [mitochondria] + ubiquinol [mitochondria] + 4 H+ [inner mitochondria]
   Genes: NDUFAB1 and NDUFS1 and NDUFB4 and NDUFB2 and NDUFB7 and NDUFC1 and NDUFS8 and NDUFS7 and NDUFB3 and NDUFA8 and NDUFA1 and NDUFA5 and NDUFA10 and NDUFA2 and NDUFB5 and NDUFA9 and NDUFB10 and NDUFS6 and NDUFB11 and NDUFB9 and NDUFC2 and NDUFS2 and NDUFV3 and NDUFS4 and NDUFB6 and NDUFB8 and NDUFV1 and NDUFS5 and NDUFA3 and NDUFA11 and NDUFV2 and NDUFB1 and NDUFA12 and NDUFA6 and NDUFA13 and COXFA4 and MT-ND6 and MT-ND2 and MT-ND5 and MT-ND3 and MT-ND4 and MT-ND1 and MT-ND4L and NDUFS3
   Evidence: PMID 8443209

8. MAR06914, EC 1.9.3.1
   4 ferrocytochrome C [mitochondria] + 8 H+ [mitochondria] + O2 [mitochondria] → 4 ferricytochrome C [mitochondria] + 2 H2O [mitochondria] + 4 H+ [inner mitochondria]
   Genes: COX6A1 and COX7A2 and COX6B1 and COX7C and COX4I2 and COX4I1 and COX7B and COX5B and COX6A2 and COX6B2 and COX7A1 and COX6C and COX7B2 and COX8A and COX5A and COX8C and MT-CO2 and MT-CO1 and MT-CO3
   Evidence: PMID 3030416 Closed in the default model.

9. MAR06918, EC 1.10.2.2
   2 ferricytochrome C [mitochondria] + 2 H+ [mitochondria] + ubiquinol [mitochondria] → 2 ferrocytochrome C [mitochondria] + ubiquinone [mitochondria] + 4 H+ [inner mitochondria]
   Genes: UQCRC1 and UQCR11 and UQCRC2 and UQCRB and UQCRQ and UQCRFS1 and UQCRH and CYC1 and UQCR10 and MT-CYB
   Evidence: PMID 459885

10. CYOOm3i
   4 ferrocytochrome C [mitochondria] + 7.92 H+ [mitochondria] + O2 [mitochondria] → 4 ferricytochrome C [mitochondria] + 1.96 H2O [mitochondria] + 0.02 O2- [mitochondria] + 4 H+ [inner mitochondria]
   Genes: COX6A1 and COX7A2 and COX6B1 and COX7C and COX4I2 and COX4I1 and COX7B and COX5B and COX6A2 and COX6B2 and COX7A1 and COX6C and COX7B2 and COX8A and COX5A and COX8C and MT-CO2 and MT-CO1 and MT-CO3

Subsystem: Oxidative phosphorylation